One subsystem of PlantCoreMetabolism v2.0.0 (cropsinsilico/tissue-specific-FBA-models), a genome-scale metabolic model of an organism or community that the file does not name: 5 reactions.

reaction | equation | compartment | EC | gene rule | PMID
ORNITHINE-GLU-AMINOTRANSFERASE-RXN:Ornithine--oxo-acid aminotransferase | L-ORNITHINE + 2-KETOGLUTARATE <-> L-Glutamate + L GLUTAMATE GAMMA SEMIALDEHYDE | mitochondrion | 2.6.1.13 | - | -
SPONTPRO-RXN:NIL | L GLUTAMATE GAMMA SEMIALDEHYDE <-> H+ + H2O + L-DELTA-PYRROLINE_5-CARBOXYLATE | mitochondrion | - | - | -
SPONTPRO-RXN:NIL | L-GLUTAMATE-GAMMA-SEMIALDEHYDE_c <-> L-DELTA1-PYRROLINE-5-CARBOXYLATE_c + H2O | cytoplasm | - | - | -
PYRROLINECARBREDUCT-RXN:Pyrroline-5-carboxylate reductase | NADH + H+ + L-DELTA1-PYRROLINE-5-CARBOXYLATE_c -> L-Proline + NAD | cytoplasm | 1.5.1.2 | - | -
PYRROLINECARBREDUCT-RXN:Pyrroline-5-carboxylate reductase | NADPH + H+ + L-DELTA1-PYRROLINE-5-CARBOXYLATE_c -> L-Proline + NADP | cytoplasm | 1.5.1.2 | - | -

Subsystem: prolinebiosynthesisIII